Path2Models BMID000000141826: Cyanoamino acid metabolism
Organism: Desulfotomaculum carboxydivorans (strain DSM 14880 / VKM B-2319 / CO-1-SRB)
3 reactions and 7 genes.
The model assigns no subsystems; reactions are grouped by the KEGG pathway of their KEGG reaction, so a group may be only a fragment of its pathway. Arrows are two-way because the pipeline did not curate directions.

- (6R)-5,10-methylenetetrahydrofolate + H2O + glycine ⇌ L-serine + (6S)-5,6,7,8-tetrahydrofolate in the intracellular. 5,10-Methylenetetrahydrofolate:glycine hydroxymethyltransferase (EC 2.1.2.1), encoded by Desca_2642 or Desca_2283 or MetaCyc_GHXC_2730_MONOMER.
- NH4(+) + L-aspartate(1-) ⇌ L-asparagine zwitterion + H2O in the intracellular. L-Asparagine amidohydrolase (EC 3.5.1.1, 3.5.1.38, 3.5.5.4), encoded by Desca_0507 or Desca_0513 or MetaCyc_GHXC_541_MONOMER.
- H(+) + diphosphate(3-) + AMP + L-asparagine zwitterion ⇌ NH4(+) + ATP + L-aspartate(1-) in the intracellular. L-aspartate:ammonia ligase (AMP-forming) (EC 6.3.1.1, 6.3.5.4), encoded by Desca_0507 or Desca_0513 or MetaCyc_GHXC_552_MONOMER.